Cell wall biosynthesis in Ochrobactrum anthropi ATCC 49188
Subsystem of AGORA2 Ochrobactrum anthropi ATCC 49188, a genome-scale metabolic model of Ochrobactrum anthropi ATCC 49188, version 2.01. It holds 35 reactions and 24 genes.
Reactions are grouped by the subsystem they have in other AGORA2 strains.

- CMP + 2 H+ + Plasmenylethanolamine <-> 1-Alkenyl-2-acylglycerol + CDP-ethanolamine(1-) in the cytoplasm. R07384, encoded by g.1468.peg.711. MetaNetX MNXR17268.
- Ethanolamine -> Acetaldehyde + Ammonium in the cytoplasm. Ethanolamine ammonia-lyase (EC 4.3.1.7), encoded by g.1468.peg.1846. Rhea 15316; KEGG R00749; MetaNetX MNXR97968.
- Ethanolamine + phosphate -> (2-Aminoethyl)phosphonate + Hydrogen peroxide in the cytoplasm. Ethanolamine phosphorylase (EC 4.99.1.-), encoded by g.1468.peg.1415. MetaNetX MNXR15609.
- Acetyl-CoA + D-Glucosamine 1-phosphate -> N-Acetyl-D-glucosamine 1-phosphate + CoA + H+ in the cytoplasm. glucosamine-1-phosphate N-acetyltransferase (EC 2.3.1.157), encoded by 439375.7.3805_5_4.peg. MetaNetX MNXR2417.
- ATP + Ammonium + Undecaprenyl-diphospho-N-acetylmuramoyl-(N-acetylglucosamine)-L-alanyl-D-glutamyl-L-lysyl-D-alanyl-D-alanine -> ADP + H+ + phosphate + Undecaprenyl-diphospho-N-acetylmuramoyl-(N-acetylglucosamine)-L-alanyl-D-glutaminyl-L-lysyl-D-alanyl-D-alanine in the cytoplasm. glutamine synthetase (uaaAgld) (EC 6.3.1.2), encoded by g.1468.peg.1943. MetaNetX MNXR83019.
- Glycerol 3-phosphate + fa6coa,Iso-C16:0 CoA Isohexadecanoyl-CoA <-> 1-hexadecanoyl-sn-glycerol 3-phosphate + CoA in the cytoplasm. Hexadecanoyl(palmitoyl)-glycerol-3-phosphate O-acyltransferase, encoded by g.1468.peg.1055 and g.1468.peg.3507. MetaNetX MNXR80496.
- D-Glucosamine 1-phosphate <-> D-Glucosamine 6-phosphate in the cytoplasm. phosphoglucosamine mutase (EC 5.4.2.10), encoded by 439375.7.1280_3.peg. MetaNetX MNXR4183.
- Glycerol 3-phosphate + Stearoyl-CoA (n-C18:0CoA) -> 1-octadecanoyl-sn-glycerol 3-phosphate + CoA in the cytoplasm. Stearoyl-glycerol-3-phosphate O-acyltransferase, encoded by g.1468.peg.1055 and g.1468.peg.3507. MetaNetX MNXR92341.
- Glycerol 3-phosphate + Tetradecanoyl-CoA (n-C14:0CoA) <-> 1-tetradecanoyl-sn-glycerol 3-phosphate + CoA in the cytoplasm. Tetradecanoyl-CoA(myristoyl)-glycerol-3-phosphate O-acyltransferase, encoded by g.1468.peg.1055 and g.1468.peg.3507. MetaNetX MNXR28660.
- dTDP-4-dehydro-6-deoxy-alpha-D-glucose(2-) -> dTDP-4-dehydro-6-deoxy-L-mannose(2-) in the cytoplasm. DTDP-4-Dehydrorhamnose 3, 5-Epimerase (EC 5.1.3.13), encoded by g.1468.peg.2016 or g.1468.peg.2279 or g.1468.peg.2287. MetaNetX MNXR74752.
- Myristoyllipoteichoic acid (n=24), linked, unsubstituted + 24 UDP-N-acetyl-alpha-D-glucosamine(2-) <-> 24 H+ + Myristoyllipoteichoic acid (n=24), linked, N-acetyl-D-glucosamine + 24 UDP in the cytoplasm. myristoyl-lipoteichoic acid synthesis (n=24), linked, N-acetylglucosamine substituted (EC 2.7.8.-), encoded by g.1468.peg.2348. MetaNetX MNXR67455.
- Palmitoyllipoteichoic acid (n=24), linked, unsubstituted + 24 UDP-N-acetyl-alpha-D-glucosamine(2-) <-> 24 H+ + Palmitoyllipoteichoic acid (n=24), linked, N-acetyl-D-glucosamine + 24 UDP in the cytoplasm. palmitoyl-lipoteichoic acid synthesis (n=24), linked, N-acetylglucosamine substituted (EC 2.7.8.-), encoded by g.1468.peg.2348. MetaNetX MNXR67454.
- Stearoyllipoteichoic acid (n=24), linked, unsubstituted + 24 UDP-N-acetyl-alpha-D-glucosamine(2-) <-> 24 H+ + Stearoyllipoteichoic acid (n=24), linked, N-acetyl-D-glucosamine + 24 UDP in the cytoplasm. stearoyl-lipoteichoic acid synthesis (n=24), linked, N-acetylglucosamine substituted (EC 2.7.8.-), encoded by g.1468.peg.2348. MetaNetX MNXR67456.
- Anteisopentadecanoyllipoteichoic acid (n=24), linked, unsubstituted + 24 UDP-N-acetyl-alpha-D-glucosamine(2-) <-> Anteisopentadecanoyllipoteichoic acid (n=24), linked, N-acetyl-D-glucosamine + 24 H+ + 24 UDP in the cytoplasm. anteisopentadecanoyl-lipoteichoic acid synthesis (n=24), linked, N-acetylglucosamine substituted (EC 2.7.8.-), encoded by g.1468.peg.2348. MetaNetX MNXR67461.
- Anteisoheptadecanoyllipoteichoic acid (n=24), linked, unsubstituted + 24 UDP-N-acetyl-alpha-D-glucosamine(2-) <-> Anteisoheptadecanoyllipoteichoic acid (n=24), linked, N-acetyl-D-glucosamine + 24 H+ + 24 UDP in the cytoplasm. anteisoheptadecanoyl-lipoteichoic acid synthesis (n=24), linked, N-acetylglucosamine substituted (EC 2.7.8.-), encoded by g.1468.peg.2348. MetaNetX MNXR67458.
- Isotetradecanoyllipoteichoic acid (n=24), linked, unsubstituted + 24 UDP-N-acetyl-alpha-D-glucosamine(2-) <-> 24 H+ + Isotetradecanoyllipoteichoic acid (n=24), linked, N-acetyl-D-glucosamine + 24 UDP in the cytoplasm. isotetradecanoyl-lipoteichoic acid synthesis (n=24), linked, N-acetylglucosamine substituted (EC 2.7.8.-), encoded by g.1468.peg.2348. MetaNetX MNXR67459.
- Isopentadecanoyllipoteichoic acid (n=24), linked, unsubstituted + 24 UDP-N-acetyl-alpha-D-glucosamine(2-) <-> 24 H+ + Isopentadecanoyllipoteichoic acid (n=24), linked, N-acetyl-D-glucosamine + 24 UDP in the cytoplasm. isopentadecanoyl-lipoteichoic acid synthesis (n=24), linked, N-acetylglucosamine substituted (EC 2.7.8.-), encoded by g.1468.peg.2348. MetaNetX MNXR67460.
- Isohexadecanoyllipoteichoic acid (n=24), linked, unsubstituted + 24 UDP-N-acetyl-alpha-D-glucosamine(2-) <-> 24 H+ + Isohexadecanoyllipoteichoic acid (n=24), linked, N-acetyl-D-glucosamine + 24 UDP in the cytoplasm. isohexadecanoyl-lipoteichoic acid synthesis (n=24), linked, N-acetylglucosamine substituted (EC 2.7.8.-), encoded by g.1468.peg.2348. MetaNetX MNXR67462.
- Isoheptadecanoyllipoteichoic acid (n=24), linked, unsubstituted + 24 UDP-N-acetyl-alpha-D-glucosamine(2-) <-> 24 H+ + Isoheptadecanoyllipoteichoic acid (n=24), linked, N-acetyl-D-glucosamine + 24 UDP in the cytoplasm. isoheptadecanoyl-lipoteichoic acid synthesis (n=24), linked, N-acetylglucosamine substituted (EC 2.7.8.-), encoded by g.1468.peg.2348. MetaNetX MNXR67457.
- H+ + NADPH + UDP-N-acetyl-3-O-(1-carboxyvinyl)-D-glucosamine -> NADP+ + UDP-N-acetylmuramate in the cytoplasm. UDP-N-acetylenolpyruvoylglucosamine reductase (EC 1.1.1.158), encoded by g.1468.peg.198. MetaNetX MNXR55988.
- L-alanine + ATP + UDP-N-acetylmuramate -> ADP + H+ + phosphate + UDP-N-acetylmuramoyl-L-alanine in the cytoplasm. UDP-N-acetylmuramoyl-L-alanine synthetase (EC 6.3.2.8), encoded by g.1468.peg.304. MetaNetX MNXR55986.
- ATP + D-Glutamate + UDP-N-acetylmuramoyl-L-alanine -> ADP + H+ + phosphate + UDP-N-acetylmuramoyl-L-alanyl-D-glutamate in the cytoplasm. UDP-N-acetylmuramoyl-L-alanyl-D-glutamate synthetase (EC 6.3.2.9), encoded by g.1468.peg.303. MetaNetX MNXR5205.
- meso-2,6-Diaminoheptanedioate + ATP + UDP-N-acetylmuramoyl-L-alanyl-D-glutamate -> ADP + H+ + phosphate + UDP-N-acetylmuramoyl-L-alanyl-D-gamma-glutamyl-meso-2,6-diaminopimelate in the cytoplasm. UDP-N-acetylmuramoyl-L-alanyl-D-glutamyl-meso-2,6-diaminopimelate synthetase (EC 6.3.2.13), encoded by g.1468.peg.997. MetaNetX MNXR5186.
- D-Alanyl-D-alanine + ATP + UDP-N-acetylmuramoyl-L-alanyl-D-gamma-glutamyl-meso-2,6-diaminopimelate -> ADP + H+ + phosphate + UDP-N-acetylmuramoyl-L-alanyl-D-glutamyl-meso-2,6-diaminopimeloyl-D-alanyl-D-alanine in the cytoplasm. UDP-N-acetylmuramoyl-L-alanyl-D-glutamyl-meso-2,6-diaminopimeloyl-D-alanyl-D-alanine synthetase (EC 6.3.2.15), no gene assigned. MetaNetX MNXR5251.
- Undecaprenyl phosphate + UDP-N-acetylmuramoyl-L-alanyl-D-glutamyl-meso-2,6-diaminopimeloyl-D-alanyl-D-alanine -> Undecaprenyl-diphospho-N-acetylmuramoyl-L-alanyl-D-glutamyl-meso-2,6-diaminopimeloyl-D-alanyl-D-alanine + UMP in the cytoplasm. phospho-N-acetylmuramoyl-pentapeptide-transferase (meso-2,6-diaminopimelate) (EC 2.7.8.13), encoded by g.1468.peg.711. MetaNetX MNXR4101.
- UDP-N-acetyl-alpha-D-glucosamine(2-) + Undecaprenyl-diphospho-N-acetylmuramoyl-L-alanyl-D-glutamyl-meso-2,6-diaminopimeloyl-D-alanyl-D-alanine -> H+ + Undecaprenyl-diphospho-N-acetylmuramoyl-(N-acetylglucosamine)-L-ala-D-glu-meso-2,6-diaminopimeloyl-D-ala-D-ala + UDP in the cytoplasm. UDP-N-acetylglucosamine-N-acetylmuramyl-(pentapeptide)pyrophosphoryl-undecaprenol N-acetylglucosamine transferase (EC 2.4.1.227), encoded by g.1468.peg.431. MetaNetX MNXR55985.
- ATP + Ammonium + Undecaprenyl-diphospho-N-acetylmuramoyl-(N-acetylglucosamine)-L-ala-D-glu-meso-2,6-diaminopimeloyl-D-ala-D-ala -> ADP + H+ + phosphate + Undecaprenyl-diphospho-N-acetylmuramoyl-(N-acetylglucosamine)-L-alanyl-D-glutaminyl-meso-2,6-diaminopimeloyl-D-alanyl-D-alanine in the cytoplasm. glutamine synthetase (uaagmda) (EC 6.3.1.2), encoded by g.1468.peg.1943. MetaNetX MNXR83021.
- Peptidoglycan polymer (n-1 subunits) + H+ + Undecaprenyl-diphospho-N-acetylmuramoyl-(N-acetylglucosamine)-L-ala-D-glu-meso-2,6-diaminopimeloyl-D-ala-D-ala -> Peptidoglycan polymer (n subunits) + CO2 + Undecaprenyl diphosphate in the cytoplasm. Peptidoglycan subunit synthesis, encoded by g.1468.peg.27 or g.1468.peg.1815 or g.1468.peg.2051 or g.1468.peg.2544. MetaNetX MNXR67415.
- H2O + Undecaprenyl diphosphate -> H+ + phosphate + Undecaprenyl phosphate in the cytoplasm. undecaprenyl-diphosphatase (EC 3.6.1.27), encoded by g.1468.peg.741. MetaNetX MNXR55989.
- UDP-N-acetyl-alpha-D-glucosamine(2-) + Undecaprenyl phosphate -> UMP + Undecaprenyl diphospho N-acetyl-glucosamine in the cytoplasm. UDP-N-acetylglucosamine:undecaprenylphosphate N-acetylglucosamine -1-phosphate transferase (EC 2.7.8.33), encoded by g.1468.peg.2348. MetaNetX MNXR81467.
- UDP-N-acetylmuramoyl-L-alanyl-gamma-D-glutamyl-L-lysyl-D-alanyl-D-alanine + Undecaprenyl phosphate -> Undecaprenyl-diphospho-N-acetylmuramoyl-L-alanyl-gamma-D-glutamyl-L-lysyl-D-alanyl-D-alanine + UMP in the cytoplasm. phospho-N-acetylmuramoyl-pentapeptide-transferase (gamma-glutamate) (EC 2.7.8.13), encoded by g.1468.peg.711. MetaNetX MNXR55822.
- Undecaprenyl-diphospho-N-acetylmuramoyl-L-alanyl-gamma-D-glutamyl-L-lysyl-D-alanyl-D-alanine + UDP-N-acetyl-alpha-D-glucosamine(2-) -> H+ + Undecaprenyl-diphospho-N-acetylmuramoyl-(N-acetylglucosamine)-L-alanyl-gamma-D-glutamyl-L-lysyl-D-alanyl-D-alanine + UDP in the cytoplasm. UDP-N-acetylglucosamine-N-acetylmuramyl-(pentapeptide)pyrophosphoryl-undecaprenol N-acetylglucosamine transferase (EC 2.4.1.227), encoded by g.1468.peg.431. MetaNetX MNXR55984.
- ATP + Ammonium + Undecaprenyl-diphospho-N-acetylmuramoyl-(N-acetylglucosamine)-L-alanyl-gamma-D-glutamyl-L-lysyl-D-alanyl-D-alanine -> ADP + H+ + phosphate + Undecaprenyl-diphospho-N-acetylmuramoyl-(N-acetylglucosamine)-L-alanyl-D-isoglutaminyl-L-lysyl-D-alanyl-D-alanine in the cytoplasm. glutamine synthetase (uaaGgla) (EC 6.3.1.2), encoded by g.1468.peg.1943. MetaNetX MNXR83020.
- Farnesyl diphosphate + 8 Isopentenyl diphosphate -> 8 Diphosphate + Undecaprenyl diphosphate in the cytoplasm. Undecaprenyl diphosphate synthase (EC 2.5.1.31), encoded by g.1468.peg.1510. MetaNetX MNXR55990.
- 2-Octaprenyl-6-methoxy-1,4-benzoquinone + S-Adenosyl-L-methionine -> 2-Octaprenyl-3-methyl-6-methoxy-1,4-benzoquinone + S-Adenosyl-L-homocysteine + H+ in the cytoplasm. URFGTT (EC 2.1.1.-), encoded by 439375.7.1377_13.peg. MetaNetX MNXR56039.